One subsystem of KBase model GCF_000013225.1, a genome-scale metabolic model of Synechococcus sp. JA-2-3B'a(2-13): 7 reactions and 5 genes.
The model file names no subsystems; reactions are grouped by the subsystem or pathway that their identifiers have in BiGG, VMH, KEGG or MetaCyc, so a group may be only a fragment of its pathway.

1. Undecaprenyl-diphosphate phosphohydrolase, EC 3.6.1.27
   H2O + Bactoprenyl diphosphate => Phosphate + 2 H+ + Undecaprenylphosphate  (cytosol)
   Genes: CYB_RS09795
   KEGG R05627

2. UDPMurAc(oyl-L-Ala-D-gamma-Glu-L-Lys-D-Ala-D-Ala):undecaprenyl-phosphate phospho-N-acetylmuramoyl-pentapeptide-transferase, EC 2.7.8.13
   Undecaprenylphosphate + UDPMurAc(oyl-L-Ala-D-gamma-Glu-L-Lys-D-Ala-D-Ala) <=> UMP + MurAc(oyl-L-Ala-D-gamma-Glu-L-Lys-D-Ala-D-Ala)-diphospho- undecaprenol  (cytosol)
   Genes: CYB_RS05435
   KEGG R05629

3. UDP-N-acetylmuramoyl-L-alanyl-gamma-D-glutamyl-meso-2,6-diaminopimeloyl-D-alanyl-D-alanine:undecaprenyl-phosphate phospho-N-acetylmuramoyl-pentapeptide-transferase, EC 2.7.8.13
   Undecaprenylphosphate + UDP-N-acetylmuramoyl-L-alanyl-D-glutamyl-6-carboxy-L-lysyl-D-alanyl- D-alanine <=> UMP + Undecaprenyl-diphospho-N-acetylmuramoyl-L-alanyl-D-glutamyl-meso-2-6-diaminopimeloyl-D-alanyl-D-alanine  (cytosol)
   Genes: CYB_RS05435
   KEGG R05630

4. UDP-N-acetyl-D-glucosamine:undecaprenyl-diphospho-N-acetylmuramoyl-L-alanyl-gamma-D-glutamyl-meso-2,6-diaminopimeloyl-D-alanyl-D-alanine 4-beta-N-acetylglucosaminlytransferase, EC 2.4.1.227
   UDP-N-acetylglucosamine + Undecaprenyl-diphospho-N-acetylmuramoyl-L-alanyl-D-glutamyl-meso-2-6-diaminopimeloyl-D-alanyl-D-alanine <=> UDP + Undecaprenyl-diphospho-N-acetylmuramoyl--N-acetylglucosamine-L-ala-D-glu-meso-2-6-diaminopimeloyl-D-ala-D-ala  (cytosol)
   Genes: CYB_RS10255
   KEGG R05032

5. Undecaprenyl-diphospho-N-acetylmuramoyl-(N-acetylglucosamine)-, EC 6.3.1.2
   ATP + NH3 + Undecaprenyl-diphospho-N-acetylmuramoyl--N-acetylglucosamine-L-ala-D-glu-meso-2-6-diaminopimeloyl-D-ala-D-ala => ADP + Phosphate + H+ + Undecaprenyl-diphospho-N-acetylmuramoyl-(N-acetylglucosamine)-L-alanyl-D-glutaminyl-meso-2,6-diaminopimeloyl-D-alanyl-D-alanine  (cytosol)
   Genes: CYB_RS04795 and CYB_RS13350

6. UDP-N-acetyl-D-glucosamine:N-acetyl-alpha-D-muramyl(oyl-L-Ala-gamma-D-Glu-L-Lys-D-Ala-D-Ala)-diphosphoundecaprenol 4-beta-N-acetylglucosaminlytransferase, EC 2.4.1.227
   UDP-N-acetylglucosamine + MurAc(oyl-L-Ala-D-gamma-Glu-L-Lys-D-Ala-D-Ala)-diphospho- undecaprenol <=> UDP + Undecaprenyl-diphospho-N-acetylmuramoyl-(N-acetylglucosamine)-L-alanyl-gamma-D-glutamyl-L-lysyl-D-alanyl-D-alanine  (cytosol)
   Genes: CYB_RS10255
   KEGG R05662

7. Undecaprenyl-diphospho-N-acetylmuramoyl-(N-acetylglucosamine)-L-alanyl-gamma-D-glutamyl-L-lysyl-D-alanyl-D-alanine:ammonia ligase (ADP-forming), EC 6.3.5.-
   ATP + NH3 + Undecaprenyl-diphospho-N-acetylmuramoyl-(N-acetylglucosamine)-L-alanyl-gamma-D-glutamyl-L-lysyl-D-alanyl-D-alanine => ADP + Phosphate + H+ + Undecaprenyl-diphospho-N-acetylmuramoyl-(N-acetylglucosamine)-L-alanyl-D-isoglutaminyl-L-lysyl-D-alanyl-D-alanine  (cytosol)
   Genes: CYB_RS04795 and CYB_RS13350
   KEGG R05030

Genes: CYB_RS10255, CYB_RS05435, CYB_RS04795, CYB_RS13350, CYB_RS09795

Subsystem: Peptidoglycan biosynthesis